C5-Branched dibasic acid metabolism in Denitrovibrio acetiphilus (strain DSM 12809 / N2460)
Subsystem of Path2Models BMID000000141457, a genome-scale metabolic model of Denitrovibrio acetiphilus (strain DSM 12809 / N2460). It holds 5 reactions and 9 genes.
The model assigns no subsystems; reactions are grouped by the KEGG pathway of their KEGG reaction, so a group may be only a fragment of its pathway. Arrows are two-way because the pipeline did not curate directions.

- H2O + citraconate(2-) <=> D-erythro-3-methylmalate(2-) in the intracellular. R03898 (EC 4.2.1.35), encoded by Dacet_2813 or Dacet_2814.
- NADH(2-) + CO(2) + 2-oxobutanoate <=> D-erythro-3-methylmalate(2-) + NAD(+) in the intracellular. (2R,3S)-3-methylmalate:NAD+ oxidoreductase (EC 1.1.1.85, 1.1.1.n5), encoded by Dacet_1506.
- H2O + citraconate(2-) <=> D-citramalate(2-) in the intracellular. (R)-2-Methylmalate hydro-lyase (EC 4.2.1.35), encoded by Dacet_2813 or Dacet_2814.
- H(+) + 2 pyruvate <=> CO(2) + 2-acetyllactate in the intracellular. pyruvate:pyruvate acetaldehydetransferase (decarboxylating) (EC 2.2.1.6, 4.1.3.18), encoded by Dacet_0415 or Dacet_0416 or MetaCyc_GHC2_422_MONOMER or MetaCyc_GHC2_423_MONOMER.
- CoA + itaconate(2-) + ATP <=> itaconyl-CoA(5-) + ADP + phosphate in the intracellular. Itaconate:CoA ligase (ADP-forming) (EC 6.2.1.5), encoded by Dacet_2344 or Dacet_2345.

Genes: Dacet_2813, Dacet_2814, Dacet_1506, Dacet_0415, Dacet_0416, MetaCyc_GHC2_422_MONOMER, MetaCyc_GHC2_423_MONOMER, Dacet_2344, Dacet_2345